One subsystem of SRR9206066.asm1 (Gibbons-Lab/2021_microbiome_course_data), a genome-scale metabolic model of an organism or community that the file does not name: 27 reactions and 38 genes.
The model file names no subsystems; reactions are grouped by the subsystem or pathway that their identifiers have in BiGG, VMH, KEGG or MetaCyc, so a group may be only a fragment of its pathway.

1. ATP synthase (four protons for one ATP) (periplasm), EC 3.6.3.14
   ADP [cytosol] + 4 H+ [periplasm] + Phosphate [cytosol] <-> ATP [cytosol] + H2O [cytosol] + 3 H+ [cytosol]
   Genes: (k141_22_76 and k141_22_83) or (k141_22_83 and k141_22_84) or (k141_22_76 and k141_22_79 and k141_22_83) or (k141_22_76 and k141_22_79 and k141_22_81 and k141_22_83)

2. Calcium transport via ABC system, EC 3.6.3.8
   ATP [cytosol] + Calcium [extracellular space] + H2O [cytosol] -> ADP [cytosol] + Calcium [cytosol] + H+ [cytosol] + Phosphate [cytosol]
   Genes: k141_43_15

3. Ubiquinol   cytochrome c reductase
   2 Ferricytochrome c C42H52FeN8O6S2 [cytosol] + 2 H+ [cytosol] + Ubiquinol-8 [cytosol] -> 2 Ferrocytochrome c C42H53FeN8O6S2 [cytosol] + 2 H+ [periplasm] + Ubiquinone-8 [cytosol]

4. Cytochrome oxidase bd (ubiquinol-8: 2 protons)
   2 H+ [cytosol] + 0.5 O2 [cytosol] + Ubiquinol-8 [cytosol] -> H2O [cytosol] + 2 H+ [extracellular space] + Ubiquinone-8 [cytosol]
   Genes: k141_25_242

5. Cytochrome oxidase bd (ubiquinol-8: 2 protons) (periplasm)
   2 H+ [cytosol] + 0.5 O2 [cytosol] + Ubiquinol-8 [cytosol] -> H2O [cytosol] + 2 H+ [periplasm] + Ubiquinone-8 [cytosol]
   Genes: k141_25_242

6. Hydrogenase (ubiquinone-8: 2 protons) (periplasm)
   Hydrogen [cytosol] + 2 H+ [cytosol] + Ubiquinone-8 [cytosol] -> 2 H+ [periplasm] + Ubiquinol-8 [cytosol]
   Genes: k141_51_641

7. D-lactate dehydrogenase
   D-Lactate + Ubiquinone-8 -> Pyruvate + Ubiquinol-8  (cytosol)
   Genes: k141_51_244

8. Pyruvate oxidase
   H2O + Pyruvate + Ubiquinone-8 -> Acetate + CO2 + Ubiquinol-8  (cytosol)
   Genes: k141_35_43

9. L-Lactate dehydrogenase (ubiquinone), EC 1.1.2.3
   L-Lactate + Ubiquinone-8 -> Pyruvate + Ubiquinol-8  (cytosol)
   Genes: k141_55_98

10. NADH dehydrogenase (ubiquinone-8 & 3 protons) (periplasm), EC 1.6.5.3
   4 H+ [cytosol] + NADH [cytosol] + Ubiquinone-8 [cytosol] -> 3 H+ [periplasm] + NAD+ [cytosol] + Ubiquinol-8 [cytosol]
   Genes: (k141_51_635 and k141_51_637 and k141_51_639 and k141_51_640 and k141_51_641 and k141_51_642) or (k141_51_633 and k141_51_635 and k141_51_636 and k141_51_637 and k141_51_640 and k141_51_641 and k141_51_642) or (k141_51_633 and k141_51_635 and k141_51_637 and k141_51_639 and k141_51_640 and k141_51_641 and k141_51_642)

11. NADH dehydrogenase (demethylmenaquinone-8 & 3 protons) (periplasm), EC 1.6.5.3
   2-Demethylmenaquinone 8 [cytosol] + 4 H+ [cytosol] + NADH [cytosol] -> 2-Demethylmenaquinol 8 [cytosol] + 3 H+ [periplasm] + NAD+ [cytosol]
   Genes: (k141_51_635 and k141_51_637 and k141_51_639 and k141_51_640 and k141_51_641 and k141_51_642) or (k141_51_633 and k141_51_635 and k141_51_637 and k141_51_639 and k141_51_640 and k141_51_641 and k141_51_642)

12. NADH dehydrogenase (ubiquinone-8 )
   H+ + NADH + Ubiquinone-8 -> NAD+ + Ubiquinol-8  (cytosol)
   Genes: k141_51_633 or k141_61_48 or (k141_51_634 and k141_51_635 and k141_51_637 and k141_51_639 and k141_51_640 and k141_51_641)

13. NADH dehydrogenase (demethylmenaquinone-8 & 0 protons)
   2-Demethylmenaquinone 8 + H+ + NADH -> 2-Demethylmenaquinol 8 + NAD+  (cytosol)
   Genes: k141_61_48 or (k141_51_635 and k141_51_639 and k141_51_640 and k141_51_641 and k141_51_642) or (k141_51_634 and k141_51_635 and k141_51_637 and k141_51_639 and k141_51_640 and k141_51_641)

14. NAD transhydrogenase, EC 1.6.1.1, 1.6.1.2, 1.6.1.3
   NAD+ + NADPH -> NADH + NADP+  (cytosol)
   Genes: k141_27_33 or k141_27_47

15. Nitrite Reductase (NADH), EC 1.7.1.15, 1.7.1.4
   5 H+ + 3 NADH + Nitrite -> 2 H2O + 3 NAD+ + Ammonium  (cytosol)
   Genes: k141_51_370

16. Polyphosphate kinase
   ATP + Phosphate -> ADP + Diphosphate  (cytosol)
   Genes: k141_34_195 or k141_35_57 or k141_39_234

17. Polyphosphate kinase
   ATP + Diphosphate -> ADP + Inorganic triphosphate  (cytosol)
   Genes: k141_34_195 or k141_35_57 or k141_39_234

18. Quinol monooxygenase (Ubiquinol-8)
   2 O2 + Ubiquinol-8 -> 2 H+ + 2 Superoxide anion + Ubiquinone-8  (cytosol)

19. Succinate dehyrdogenase
   FADH2 + Ubiquinone-8 -> FAD + Ubiquinol-8  (cytosol)
   Genes: k141_35_28

20. Succinate dehydrogenase (irreversible)
   Ubiquinone-8 + Succinate -> Fumarate + Ubiquinol-8  (cytosol)
   Genes: k141_44_15 or (k141_13_17 and k141_44_15)

21. NAD(P) transhydrogenase (periplasm), EC 1.6.1.1
   2 H+ [periplasm] + NADH [cytosol] + NADP+ [cytosol] -> 2 H+ [cytosol] + NAD+ [cytosol] + NADPH [cytosol]
   Genes: k141_27_47

22. Thioredoxin reductase (NADPH), EC 1.6.4.5, 1.8.1.9
   H+ + NADPH + Oxidized thioredoxin -> NADP+ + Reduced thioredoxin  (cytosol)
   Genes: k141_27_199 or k141_30_73 or k141_38_250 or k141_39_260 or k141_51_497 or (k141_30_73 and k141_38_250) or (k141_30_73 and k141_51_497) or (k141_27_172 and k141_30_73 and k141_51_497)

23. Cytochrome oxidase bd (menaquinol-8: 2 protons) (periplasm)
   2 H+ [cytosol] + Menaquinol 8 [cytosol] + 0.5 O2 [cytosol] -> H2O [cytosol] + 2 H+ [periplasm] + Menaquinone 8 [cytosol]
   Genes: k141_25_242 or (k141_22_22 and k141_25_242 and k141_38_331)

24. L-Lactate dehydrogenase (menaquinone), EC 1.1.2.3
   L-Lactate + Menaquinone 8 -> Menaquinol 8 + Pyruvate  (cytosol)
   Genes: k141_55_98

25. NADH dehydrogenase (menaquinone-8 & 0 protons)
   H+ + Menaquinone 8 + NADH -> Menaquinol 8 + NAD+  (cytosol)
   Genes: k141_61_48 or (k141_51_635 and k141_51_639 and k141_51_640 and k141_51_641 and k141_51_642) or (k141_51_634 and k141_51_635 and k141_51_637 and k141_51_639 and k141_51_640 and k141_51_641)

26. NADH dehydrogenase (menaquinone-8 & 3 protons) (periplasm), EC 1.6.5.3
   4 H+ [cytosol] + Menaquinone 8 [cytosol] + NADH [cytosol] -> 3 H+ [periplasm] + Menaquinol 8 [cytosol] + NAD+ [cytosol]
   Genes: (k141_51_635 and k141_51_637 and k141_51_639 and k141_51_640 and k141_51_641 and k141_51_642) or (k141_51_633 and k141_51_635 and k141_51_637 and k141_51_639 and k141_51_640 and k141_51_641 and k141_51_642)

27. NADPH Quinone Reductase (Menaquinone-8)
   H+ + Menaquinone 8 + NADPH -> Menaquinol 8 + NADP+  (cytosol)
   Genes: k141_30_98

Subsystem: Oxidative Phosphorylation